699035.5.PATRIC.KEGGprot.bhi (csbl/cdifficile_diet_interactions): genome-scale metabolic model of an organism or community that the file does not name
File 699035.5.PATRIC.KEGGprot.bhi.sbml in the GitHub repository csbl/cdifficile_diet_interactions.

The model has 1092 reactions, 1180 metabolites and 1188 genes. Metabolites by compartment: cytosol 1133, extracellular 47.
The model file names no subsystems; reactions are grouped by the subsystem or pathway that their identifiers have in BiGG, VMH, KEGG or MetaCyc, so a group may be only a fragment of its pathway.

Subsystems (reactions, genes):
- Reactions with no subsystem: 105, 184
- Purine metabolism: 73, 89
- Pyrimidine metabolism: 62, 57
- Exchange and demand reactions: 48, 0
- Transport: 42, 0
- Porphyrin and chlorophyll metabolism: 39, 48
- Glycolysis / Gluconeogenesis: 28, 61
- Cysteine and methionine metabolism: 26, 41
- Arginine and proline metabolism: 23, 48
- Fatty acid biosynthesis: 22, 16
- Alanine, aspartate and glutamate metabolism: 21, 38
- Glycine, serine and threonine metabolism: 21, 33
- Fructose and mannose metabolism: 19, 72
- Phenylalanine, tyrosine and tryptophan biosynthesis: 18, 22
- Amino sugar and nucleotide sugar metabolism: 17, 22
- Pentose phosphate pathway: 16, 31
- Nicotinate and nicotinamide metabolism: 15, 16
- Ubiquinone and other terpenoid-quinone biosynthesis: 15, 27
- Starch and sucrose metabolism: 15, 30
- One carbon pool by folate: 15, 9
- Methane metabolism: 14, 28
- Terpenoid backbone biosynthesis: 14, 14
- Valine, leucine and isoleucine biosynthesis: 14, 10
- Galactose metabolism: 13, 37
- Histidine metabolism: 13, 20
- Pantothenate and CoA biosynthesis: 13, 13
- Folate biosynthesis: 12, 18
- Lysine biosynthesis: 12, 34
- Glycerophospholipid metabolism: 12, 19
- Phenylalanine metabolism: 11, 32
- Riboflavin metabolism: 10, 15
- Tryptophan metabolism: 10, 11
- Glutathione metabolism: 10, 10
- Vitamin B6 metabolism: 10, 5
- Pyruvate metabolism: 9, 23
- Glyoxylate and dicarboxylate metabolism: 9, 20
- Thiamine metabolism: 9, 16
- Peptidoglycan biosynthesis: 8, 9
- Propanoate metabolism: 8, 13
- Fatty Acid Degradation: 8, 17
- Glycerolipid metabolism: 8, 14
- Drug metabolism - other enzymes: 8, 13
- Selenocompound metabolism: 8, 27
- Pentose and glucuronate interconversions: 8, 16
- Butanoate metabolism: 7, 16
- Nitrogen metabolism: 7, 21
- Chloroalkane and chloroalkene degradation: 7, 11
- Chlorocyclohexane and chlorobenzene degradation: 7, 4
- Toluene degradation: 7, 4
- Valine, leucine and isoleucine degradation: 7, 4
- Streptomycin biosynthesis: 6, 15
- Glucosinolate biosynthesis: 6, 1
- Ascorbate and aldarate metabolism: 5, 13
- Tyrosine metabolism: 5, 7
- Cyanoamino acid metabolism: 5, 5
- Citrate cycle (TCA cycle): 5, 6
- D-Glutamine and D-glutamate metabolism: 4, 5
- Lipopolysaccharide biosynthesis: 4, 4
- Aminobenzoate degradation: 4, 8
- Sulfur metabolism: 4, 6
- Lysine degradation: 4, 4
- Phenylpropanoid biosynthesis: 4, 3
- Biotin metabolism: 4, 5
- beta-Alanine metabolism: 4, 4
- D-Arginine and D-ornithine metabolism: 4, 4
- Monoterpenoid biosynthesis: 4, 1
- Limonene and pinene degradation: 3, 4
- fatty acid beta-oxidation II (peroxisome): 3, 6
- Drug metabolism - cytochrome P450: 3, 2
- Benzoate degradation: 3, 7
- Fluorobenzoate degradation: 3, 3
- D-Alanine metabolism: 3, 5
- Taurine and hypotaurine metabolism: 3, 6
- Lipoic acid metabolism: 3, 4
- Fatty acid elongation: 2, 4
- Styrene degradation: 2, 5
- Butirosin and neomycin biosynthesis: 2, 5
- Carbon fixation pathways in prokaryotes: 2, 2
- Caprolactam degradation: 2, 3
- Naphthalene degradation: 2, 5
- Sphingolipid metabolism: 2, 2
- molybdenum cofactor biosynthesis: 2, 7
- Inositol phosphate metabolism: 2, 3
- Carbon fixation in photosynthetic organisms: 2, 8
- Arachidonic acid metabolism: 2, 1
- Phosphonate and phosphinate metabolism: 2, 2
- Synthesis and degradation of ketone bodies: 2, 1
- pyruvate fermentation to acetate and lactate I: 1, 5
- enterobacterial common antigen biosynthesis: 1, 1
- Metabolism of xenobiotics by cytochrome P450: 1, 2
- Retinol metabolism: 1, 2
- Biosynthesis of unsaturated fatty acids: 1, 5
- Biosynthesis of vancomycin group antibiotics: 1, 2
- cyanate degradation: 1, 2
- S-methyl-5'-thioadenosine degradation III: 1, 5
- trehalose degradation I (low osmolarity): 1, 6
- Steroid hormone biosynthesis: 1, 1
- nylon-6 oligomer degradation: 1, 1
- Biosynthesis of ansamycins: 1, 6
- acetyl-CoA fermentation to butanoate II: 1, 1
- glycerol degradation V: 1, 3
- N-Glycan biosynthesis: 1, 2
- Aminoacyl-tRNA biosynthesis: 1, 1
- superpathway of (Kdo)2-lipid A biosynthesis: 1, 1
- Carotenoid biosynthesis: 1, 1
- Steroid degradation: 1, 1
- Tropane, piperidine and pyridine alkaloid biosynthesis: 1, 2
- Glycosphingolipid biosynthesis - ganglio series: 1, 1
- superpathway of cytosolic glycolysis (plants), pyruvate dehydrogenase and TCA cycle: 1, 2
- citrate lyase activation: 1, 1
- Biosynthesis of 12-, 14- and 16-membered macrolides: 1, 1
- rubber biosynthesis: 1, 0
- poly(ribitol phosphate) wall teichoic acid biosynthesis I (B. subtilis): 1, 0
- assimilatory sulfate reduction II: 1, 0
- mevalonate pathway II (archaea): 1, 0
- L-methionine biosynthesis IV (archaea): 1, 0
- iron reduction and absorption: 1, 0
- nitrogen fixation I (ferredoxin): 1, 0
- ATP biosynthesis: 1, 0
- L-lysine biosynthesis I: 1, 0
- oleoresin monoterpene volatiles biosynthesis: 1, 0
- nitrate reduction I (denitrification): 1, 0
- 4-aminophenol degradation: 1, 0
- hydrogen production I: 1, 0

Biomass reaction Biomass Reaction: 0.4 Protein biosynthesis + 0.15 RNA transcription + 0.05 DNA replication + 0.05 Lipid + 0.2 Cell Wall polymer + 0.2 Cofactor Pool + 20 H2O + 20 ATP => Biomass + 20 ADP + 20 Phosphate